Cardiolipin Biosynthesis CL(i-15:0/21:0/i-21:0/i-22:0) (SMP0339646)

Organism: Mus musculus
Category: Metabolite Pathway / Metabolic

Description:
Cardiolipin (CL) is an important component of the inner mitochondrial membrane where it constitutes about 20% of the total lipid composition. It is essential for the optimal function of numerous enzymes that are involved in mitochondrial energy metabolism (Wikipedia). Cardiolipin biosynthesis occurs mainly in the mitochondria, but there also exists an alternative synthesis route for CDP-diacylglycerol that takes place in the endoplasmic reticulum. This second route may supplement this pathway. All membrane-localized enzymes are coloured dark green in the image. First, dihydroxyacetone phosphate (or glycerone phosphate) from glycolysis is used by the cytosolic enzyme glycerol-3-phosphate dehydrogenase [NAD(+)] to synthesize sn-glycerol 3-phosphate. Second, the mitochondrial outer membrane enzyme glycerol-3-phosphate acyltransferase esterifies an acyl-group to the sn-1 position of sn-glycerol 3-phosphate to form 1-acyl-sn-glycerol 3-phosphate (lysophosphatidic acid or LPA). Third, the enzyme 1-acyl-sn-glycerol-3-phosphate acyltransferase converts LPA into phosphatidic acid (PA or 1,2-diacyl-sn-glycerol 3-phosphate) by esterifying an acyl-group to the sn-2 position of the glycerol backbone. PA is then transferred to the inner mitochondrial membrane to continue cardiolipin synthesis. Fourth, magnesium-dependent phosphatidate cytidylyltransferase catalyzes the conversion of PA into CDP-diacylglycerol. Fifth, CDP-diacylglycerol--glycerol-3-phosphate 3-phosphatidyltransferase synthesizes phosphatidylglycerophosphate (PGP). Sixth, phosphatidylglycerophosphatase and protein-tyrosine phosphatase dephosphorylates PGP to form phosphatidylglycerol (PG). Last, cardiolipin synthase catalyzes the synthesis of cardiolipin by transferring a phosphatidyl group from a second CDP-diacylglycerol to PG. It requires a divalent metal cation cofactor.

References:
PMID 3027100, PMID 3755721, PMID 3015943, PMID 1721057, PMID 16682971, PMID 16141072